A KEGG organism pathway
Organism: Yersinia pestis Harbin35 (Prokaryotes > Bacteria > Enterobacteria > Yersinia)
The steps and any description are KEGG's general ones. This genome's genes are matched to them by orthology.

Reaction sequence 1
1) GTP => 2,5-Diamino-6-(5-phospho-D-ribosylamino)pyrimidin-4(3H)-one. GTP + 4 H2O <=> Formate + 2,5-Diamino-6-(5-phospho-D-ribosylamino)pyrimidin-4(3H)-one + 2 Orthophosphate (R00425, EC 3.5.4.25). Catalysed by GTP cyclohydrolase II: ribA (CH55_313).
2) 2,5-Diamino-6-(5-phospho-D-ribosylamino)pyrimidin-4(3H)-one => 5-Amino-6-(5'-phosphoribosylamino)uracil. 2,5-Diamino-6-(5-phospho-D-ribosylamino)pyrimidin-4(3H)-one + H2O <=> 5-Amino-6-(5'-phosphoribosylamino)uracil + Ammonia (R03459, EC 3.5.4.26). Catalysed by diaminohydroxyphosphoribosylaminopyrimidine deaminase / 5-amino-6-(5-phosphoribosylamino)uracil reductase: ribD (CH55_1760).
3) 5-Amino-6-(5'-phosphoribosylamino)uracil => 5-Amino-6-(5'-phospho-D-ribitylamino)uracil. 5-Amino-6-(5'-phospho-D-ribitylamino)uracil + NADP+ <=> 5-Amino-6-(5'-phosphoribosylamino)uracil + NADPH + H+ (R03458, EC 1.1.1.193). Catalysed by diaminohydroxyphosphoribosylaminopyrimidine deaminase / 5-amino-6-(5-phosphoribosylamino)uracil reductase: ribD.
4) 5-Amino-6-(5'-phospho-D-ribitylamino)uracil => 5-Amino-6-(1-D-ribitylamino)uracil. 5-Amino-6-(5'-phospho-D-ribitylamino)uracil + H2O <=> 5-Amino-6-(1-D-ribitylamino)uracil + Orthophosphate (R07280, EC 3.1.3.104). Catalysed by FMN hydrolase / 5-amino-6-(5-phospho-D-ribitylamino)uracil phosphatase: CH55_3173.
5) New starting compound: D-Ribulose 5-phosphate => L-3,4-Dihydroxybutan-2-one 4-phosphate. D-Ribulose 5-phosphate <=> L-3,4-Dihydroxybutan-2-one 4-phosphate + Formate (R07281, EC 4.1.99.12). Catalysed by 3,4-dihydroxy 2-butanone 4-phosphate synthase: ribB (CH55_2155).
6) 5-Amino-6-(1-D-ribitylamino)uracil + L-3,4-Dihydroxybutan-2-one 4-phosphate => 6,7-Dimethyl-8-(D-ribityl)lumazine. 5-Amino-6-(1-D-ribitylamino)uracil + L-3,4-Dihydroxybutan-2-one 4-phosphate <=> 6,7-Dimethyl-8-(D-ribityl)lumazine + 2 H2O + Orthophosphate (R04457, EC 2.5.1.78). Catalysed by 6,7-dimethyl-8-ribityllumazine synthase: ribH (CH55_1759).
7) 6,7-Dimethyl-8-(D-ribityl)lumazine => Riboflavin. 2 6,7-Dimethyl-8-(D-ribityl)lumazine <=> Riboflavin + 5-Amino-6-(1-D-ribitylamino)uracil (R00066, EC 2.5.1.9). Catalysed by riboflavin synthase: ribE (CH55_464).
8) Riboflavin => FMN. ATP + Riboflavin <=> ADP + FMN (R00549, EC 2.7.1.26). Catalysed by riboflavin kinase / FMN adenylyltransferase: ribF (CH55_2333).
9) FMN => FAD. ATP + FMN <=> Diphosphate + FAD (R00161, EC 2.7.7.2). Catalysed by riboflavin kinase / FMN adenylyltransferase: ribF.

Further reactions
FMN => Riboflavin. FMN + H2O <=> Riboflavin + Orthophosphate (R00548, EC 3.1.3.102, 3.1.3.2). Catalysed by 4-phytase / acid phosphatase: appA (CH55_223); FMN hydrolase / 5-amino-6-(5-phospho-D-ribitylamino)uracil phosphatase: CH55_3173.
Riboflavin => Reduced riboflavin. Reduced riboflavin + NADP+ <=> Riboflavin + NADPH + H+ (R05707, EC 1.5.1.41). Catalysed by NAD(P)H-flavin reductase: fre (CH55_3248).
FMN => Reduced FMN. Reduced FMN + NAD+ <=> FMN + NADH + H+ (R05705, EC 1.5.1.36, 1.5.1.41). Catalysed by flavin reductase (NADH): hpaC (CH55_907); NAD(P)H-flavin reductase: fre.
Dimethylallyl phosphate + Reduced FMN => Prenylated FMNH2. Dimethylallyl phosphate + Reduced FMN <=> Prenylated FMNH2 + Orthophosphate (R11225, EC 2.5.1.129). Catalysed by flavin prenyltransferase: CH55_32.
FMN => Reduced FMN. Reduced FMN + NADP+ <=> FMN + NADPH + H+ (R05706, EC 1.5.1.38). Catalysed by FMN reductase: ssuE (CH55_2578).
Riboflavin => Reduced riboflavin. Reduced riboflavin + NAD+ <=> Riboflavin + NADH + H+ (R09750, EC 1.5.1.36, 1.5.1.41). Catalysed by flavin reductase (NADH): hpaC; NAD(P)H-flavin reductase: fre.
FAD => FADH2. FADH2 + NAD+ <=> FAD + NADH + H+ (R09748, EC 1.5.1.36). Catalysed by flavin reductase (NADH): hpaC.
Dimethylallyl diphosphate => Dimethylallyl phosphate. Dimethylallyl diphosphate + H2O <=> Dimethylallyl phosphate + Orthophosphate (R12896, EC 3.6.1.-). Catalysed by ADP-ribose diphosphatase: CH55_2149; phosphatase NudJ: nudJ (CH55_214).

Name of this pathway: Riboflavin metabolism - Yersinia pestis Harbin35
KEGG pathway ypj00740
Class: Metabolism > Metabolism of cofactors and vitamins

Modules complete in this genome
Riboflavin biosynthesis, plants and bacteria, GTP => riboflavin/FMN/FAD (M00125)
